One subsystem of AGORA2 Escherichia coli 2730350, a genome-scale metabolic model of Escherichia coli 2730350, version 2.01: 13 reactions and 20 genes.

1. S-Alkyl-L-cysteine S-oxide alkyl-sulfenate-lyase
   S-Alkyl-L-cysteine S-oxide <-> 2-aminoacrylic acid + Alkyl sulfenate  (cytosol)
   Genes: EC2730350_RS15490 or WP_001320425.1

2. Adenosine phosphosulfate reductase (Menaquinol), EC 1.8.4.8
   Menaquinol 8 + Phosphoadenosine phosphosulfate -> 2 H+ + Menaquinone 8 + adenosine 3,5-bismonophosphate(4-) + Sulfite  (cytosol)
   Genes: 1116005.3.2735_12.peg

3. sulfite reductase (NADPH2), EC 1.8.1.2
   5 H+ + 3 NADPH + Sulfite -> 3 H2O + Hydrogen sulfide + 3 NADP+  (cytosol)
   Genes: 1116005.3.2736_14.peg or 1116005.3.2737_15.peg

4. Thiosulfate thiol sulfurtransferase
   2 Reduced glutathione + thiosulfate(2-) <-> Oxidized glutathione + Hydrogen sulfide + Sulfite  (cytosol)
   Genes: WP_000144575.1

5. Thiosulfate Sulfurtransferase, EC 2.8.1.1
   hydrogen cyanide + thiosulfate(2-) <-> H+ + Sulfite + thiocyanate  (cytosol)
   Genes: EC2730350_RS17580

6. thiol-containing-reductant:hydroperoxide oxidoreductase
   2 Aryl thiol + Hydroperoxide <-> H2O + alcohol + Oxidized thiol-containing reductant (R-S-S-R)  (cytosol)
   Genes: WP_001392475.1

7. S-Methyl-3-phospho-1-thio-D-glycerate phosphohydrolase
   H2O + S-Methyl-3-phospho-1-thio-D-glycerate <-> H+ + S-Methyl-1-thio-D-glycerate + phosphate  (cytosol)
   Genes: WP_001031729.1 or EC2730350_RS17380

8. Sulfoacetaldehyde acetyltransferase, EC 2.3.3.15
   phosphate + Sulfoacetaldehyde -> Acetyl phosphate + H+ + Sulfite  (cytosol)
   Genes: WP_001285909.1 or EC2730350_RS01505

9. Sulfate adenyltransferase, EC 2.7.7.4
   ATP + GTP + H2O + sulfate -> 5-adenylyl sulfate(2-) + GDP + phosphate + Diphosphate  (cytosol)
   Genes: EC2730350_RS13900 and EC2730350_RS13905

10. Taurine dioxygenase, EC 1.14.11.17
   2-Oxoglutarate + O2 + Taurine -> Aminoacetaldehyde + CO2 + H+ + Sulfite + Succinate  (cytosol)
   Genes: EC2730350_RS01665

11. FMN-dependent monooxygenase taurine
   Reduced FMN + O2 + Taurine -> Aminoacetaldehyde + FMN + H2O + H+ + Sulfite  (cytosol)
   Genes: EC2730350_RS04850 or WP_000055996.1

12. AMP,sulfite:thioredoxin-disulfide oxidoreductase(adenosine-5-phosphosulfate-forming), EC 1.8.4.10
   H2O + Phosphoadenosine phosphosulfate + Reduced thioredoxin -> AMP + 2 H+ + phosphate + Sulfite + Oxidized thioredoxin  (cytosol)
   Genes: unknown gene and EC2730350_RS13960

13. Thioredoxin reductase (EC 1.8.1.9)
   H+ + NADPH + Oxidized thioredoxin <-> NADP+ + Reduced thioredoxin  (cytosol)
   Genes: EC2730350_RS04530 or WP_000537418.1

Genes: EC2730350_RS15490, WP_001320425.1, 1116005.3.2735_12.peg, WP_001392475.1, WP_001031729.1, EC2730350_RS17380, EC2730350_RS13960, WP_001285909.1, EC2730350_RS01505, EC2730350_RS13900, EC2730350_RS13905, 1116005.3.2736_14.peg, 1116005.3.2737_15.peg, EC2730350_RS01665, EC2730350_RS04850, WP_000055996.1, EC2730350_RS17580, EC2730350_RS04530, WP_000537418.1, WP_000144575.1

Subsystem: Sulfur metabolism